One subsystem of Path2Models BMID000000141118, a genome-scale metabolic model of Rhodoferax ferrireducens (strain DSM 15236 / ATCC BAA-621 / T118): 1 reaction and 4 genes.
The model assigns no subsystems; reactions are grouped by the KEGG pathway of their KEGG reaction, so a group may be only a fragment of its pathway. Arrows are two-way because the pipeline did not curate directions.

reaction | equation | compartment | EC | gene rule | PMID
(1S,2R)-1-C-(indol-3-yl)glycerol 3-phosphate D-glyceraldehyde-3-phosphate-lyase | indole + D-glyceraldehyde 3-phosphate <=> (1S,2R)-1-C-(indol-3-yl)glycerol 3-phosphate(2-) | intracellular | 4.1.2.8, 4.2.1.20 | Rfer_1787 or MetaCyc_GHU9_1332_MONOMER or MetaCyc_GHU9_1806_MONOMER or MetaCyc_GHU9_1807_MONOMER | -

Genes: Rfer_1787, MetaCyc_GHU9_1332_MONOMER, MetaCyc_GHU9_1806_MONOMER, MetaCyc_GHU9_1807_MONOMER

Subsystem: Benzoxazinoid biosynthesis